One subsystem of The Consensus Genome-Scale Metabolic Model of Yeast (hongzhonglu/digital_cell_course), a genome-scale metabolic model of Saccharomyces cerevisiae S288C: 6 reactions and 5 genes.

reaction | equation | compartment | EC | gene rule | PMID
(R,R)-butanediol dehydrogenase | (R,R)-2,3-butanediol + NAD <-> (R)-acetoin + H+ + NADH | cytoplasm | 1.1.1.4 | BDH1 | -
acetaldehyde condensation | 2 acetaldehyde -> (R)-acetoin | cytoplasm | 4.1.1.-, 4.1.1.1, 4.1.1.43, 4.1.1.74 | PDC6 or PDC1 or PDC5 | 12902239
(R)-Acetoin:NAD+ oxidoreductase | H+ + NADH + diacetyl -> (R)-acetoin + NAD | cytoplasm | 1.1.1.303 | BDH2 | -
Probable diacetyl reductase [(R)-acetoin forming] 2 (EC 1.1.1.303) | NAD [nucleus] + (R)-acetoin [nucleus] <-> H+ [cytoplasm] + diacetyl [nucleus] + NADH [nucleus] | several | 1.1.1.303 | BDH2 | -
Acetoacetate:CoA ligase (AMP-forming) | ATP + coenzyme A + acetoacetate -> acetoacetyl-CoA + AMP + diphosphate | cytoplasm | 6.2.1.16 | - | -
meso-2,3-butanediol dehydrogenase | NAD + meso-2,3-butanediol <-> H+ + NADH + acetoin | cytoplasm | 1.1.1.- | BDH2 or BDH1 | -

Genes: BDH1, PDC6, PDC1, PDC5, BDH2

Subsystem: Butanoate metabolism